CL_bin_11_pep (JianfengLiu1/Biohydrogen_GEMs_iMeta): Glutamate metabolism
Organism: an organism or community that the file does not name
6 reactions and 5 genes.
The model file names no subsystems; reactions are grouped by the subsystem or pathway that their identifiers have in BiGG, VMH, KEGG or MetaCyc, so a group may be only a fragment of its pathway.

1. Glutamine synthetase, EC 6.3.1.2
   ATP + L-Glutamate + Ammonium => ADP + L-Glutamine + H+ + Phosphate  (cytosol)
   Genes: CL_bin_11_GM000043

2. Glutaminase, EC 1.4.1.13, 1.4.7.1, 3.5.1.2, 3.5.1.38, 4.3.3.6, 6.3.4.2, 6.3.5.2, 6.3.5.4, 6.3.5.5
   L-Glutamine + H2O => L-Glutamate + Ammonium  (cytosol)
   Genes: CL_bin_11_GM000498 or CL_bin_11_GM001229 or CL_bin_11_GM002566

3. Glutamate dehydrogenase  NAD, EC 1.4.1.2, 1.4.1.3, 1.4.1.4
   L-Glutamate + H2O + Nicotinamide adenine dinucleotide <=> 2-Oxoglutarate + H+ + Nicotinamide adenine dinucleotide - reduced + Ammonium  (cytosol)
   Genes: CL_bin_11_GM000863

4. Glutamate dehydrogenase (NADP), EC 1.4.1.13, 1.4.1.3, 1.4.1.4
   L-Glutamate + H2O + Nicotinamide adenine dinucleotide phosphate <=> 2-Oxoglutarate + H+ + Nicotinamide adenine dinucleotide phosphate - reduced + Ammonium  (cytosol)
   Genes: CL_bin_11_GM000863

5. Glutamate synthase  NADH2, EC 1.4.1.14
   2-Oxoglutarate + L-Glutamine + H+ + Nicotinamide adenine dinucleotide - reduced => 2 L-Glutamate + Nicotinamide adenine dinucleotide  (cytosol)
   Genes: CL_bin_11_GM000498

6. Glutamate synthase (NADPH), EC 1.4.1.13
   2-Oxoglutarate + L-Glutamine + H+ + Nicotinamide adenine dinucleotide phosphate - reduced => 2 L-Glutamate + Nicotinamide adenine dinucleotide phosphate  (cytosol)
   Genes: CL_bin_11_GM000498